One subsystem of The Consensus Genome-Scale Metabolic Model of Yeast (hongzhonglu/digital_cell_course), a genome-scale metabolic model of Saccharomyces cerevisiae S288C: 21 reactions and 24 genes.

1. 5'-methylthioadenosine phosphorylase, EC 2.4.2.28
   5'-S-methyl-5'-thioadenosine + phosphate => adenine + S-methyl-5-thio-alpha-D-ribose 1-phosphate  (cytoplasm)
   Genes: MEU1
   Evidence: PMID 14506228

2. 5-methylthioribose-1-phosphate isomerase
   S-methyl-5-thio-alpha-D-ribose 1-phosphate <=> S-methyl-5-thio-D-ribulose 1-phosphate  (cytoplasm)
   Genes: MRI1
   Evidence: PMID 14506228

3. 5-methylthio-5-deoxy-D-ribulose 1-phosphate dehydratase
   S-methyl-5-thio-D-ribulose 1-phosphate => 5-(methylsulfanyl)-2,3-dioxopentyl phosphate + H2O  (cytoplasm)
   Genes: MDE1
   Evidence: PMID 14506228
   Note: MetaNetX ID curated (PR #220)

4. 2,3-diketo-5-methylthio-1-phosphopentane degradation reaction, EC 1.13.11.54, 3.1.3.77
   5-(methylsulfanyl)-2,3-dioxopentyl phosphate + 3 H2O => 4-methylthio-2-oxobutanoate + formate + 6 H+ + phosphate  (cytoplasm)
   Genes: UTR4 and ADI1
   Evidence: PMID 14506228

5. 2-keto-4-methylthiobutyrate transamination
   4-methylthio-2-oxobutanoate + L-glutamate => 2-oxoglutarate + L-methionine  (cytoplasm)
   Genes: BAT1 or BAT2 or ARO8 or ARO9
   Evidence: PMID 14506228

6. 2-aminobutanoate:2-oxoglutarate aminotransferase, EC 2.6.1.42
   2-oxobutanoate + L-glutamate <=> 2-oxoglutarate + 2-aminobutanoate  (cytoplasm)
   Note: added after the Biolog update (PR #149); 2-aminobutanoate_N Source

7. methionine adenosyltransferase, EC 2.5.1.6
   ATP + H2O + L-methionine => diphosphate + phosphate + S-adenosyl-L-methionine  (cytoplasm)
   Genes: SAM2 or SAM1
   Evidence: PMID 194884

8. diphthine synthase, EC 2.1.1.314
   2-(3-amino-3-carboxypropyl)-L-histidine + S-adenosyl-L-methionine => 2-[3-carboxy-3-(methylammonio)propyl]-L-histidine + H+ + S-adenosyl-L-homocysteine  (cytoplasm)
   Genes: DPH5
   Evidence: PMID 1508200

9. adenosylhomocysteinase, EC 3.3.1.1
   H2O + S-adenosyl-L-homocysteine => adenosine + L-homocysteine  (cytoplasm)
   Genes: SAH1
   Evidence: PMID 15556636

10. homocysteine S-methyltransferase, EC 2.1.1.10
   L-homocysteine + S-adenosyl-L-methionine => H+ + L-methionine + S-adenosyl-L-homocysteine  (cytoplasm)
   Genes: MHT1 or SAM4
   Evidence: PMID 11013242

11. N-Acyl-Aliphatic-L-Amino Acid Amidohydrolase, EC 3.5.1.14
   H2O + N(alpha)-acetyl-L-methionine <=> acetate + L-methionine  (cytoplasm)
   Note: added after the Biolog update (PR #149); N(alpha)-acetyl-L-methionine_S Source

12. methionine synthase, EC 2.1.1.14
   5-methyltetrahydrofolate + L-homocysteine => L-methionine + THF  (cytoplasm)
   Genes: MET6
   Evidence: PMID 16083849
   Note: model.S(601,584) curated (PR #222)

13. O3-acetyl-L-serine:hydrogen-sulfide 2-amino-2-carboxyethyltransferase; O3-acetyl-L-serine acetate-lyase (adding hydrogen sulfide), EC 2.5.1.47
   O-acetyl-L-serine + hydrogen sulfide <=> acetate + L-cysteine  (mitochondrion)
   Genes: MCY1
   Note: added after new annotation (PR #142)

14. Iron sulfur cluster assembly protein 2, mitochondrial (Iron sulfur cluster scaffold protein 2)
   S-sulfanyl-[L-cysteine desulfurase] + [disordered-form [Fe-S] cluster scaffold protein] => S-sulfanyl-[cysteine desulfurase]-[disordered-form scaffold protein] complex  (mitochondrion)
   Genes: ISU2 or ISU1
   Note: added after new annotation (PR #142)

15. 3-Sulfino-L-alanine 4-carboxy-lyase, EC 3.13.1.-
   H2O + 3-sulfino-L-alanine => H+ + L-alanine + sulphite  (cytoplasm)
   Note: added after the Biolog update (PR #149); rhea:28278;3-sulfino-L-alanine_S Source | model.S(601,3735) curated (PR #222)

16. Amino-Acid N-Acetyltransferase
   coenzyme A + H+ + N-acetyl-L-cysteine <=> acetyl-CoA + L-cysteine  (cytoplasm)
   Note: added after the Biolog update (PR #149); bigg:RE2223M;N-acetyl-L-cysteine_S Source

17. homoserine O-trans-acetylase, EC 2.3.1.31
   acetyl-CoA + L-homoserine => coenzyme A + O-acetyl-L-homoserine  (cytoplasm)
   Genes: MET2
   Evidence: PMID 16232856

18. O-acetylhomoserine (thiol)-lyase, EC 2.5.1.47, 2.5.1.49
   hydrogen sulfide + O-acetyl-L-homoserine => acetate + L-homocysteine  (cytoplasm)
   Genes: MET17
   Evidence: PMID 15042590
   Note: model.S(601,655) curated (PR #222)

19. O-succinylhomoserine lyase (L-cysteine), EC 4.4.1.1
   L-cysteine + O-succinyl-L-homoserine <=> H+ + L-cystathionine + succinate  (cytoplasm)
   Genes: HSU1 or YML082W or CYS3
   Evidence: PMID 8511969

20. cystathionine g-lyase, EC 4.4.1.1
   H2O + L-cystathionine => 2-oxobutanoate + ammonium + L-cysteine  (cytoplasm)
   Genes: CYS3
   Evidence: PMID 1577698

21. L-cysteate bisulfite-lyase (deaminating), EC 4.4.1.25
   H2O + L-cysteate => ammonium + H+ + pyruvate + sulphite  (cytoplasm)
   Note: added after the Biolog update (PR #149); rhea:13441;L-cysteate_S Source | model.S(601,3772) curated (PR #222)

Subsystem: Cysteine and methionine metabolism